SRR9222121.asm1 (Gibbons-Lab/2021_microbiome_course_data): Riboflavin metabolism
Organism: an organism or community that the file does not name
3 reactions and 6 genes.
The model file names no subsystems; reactions are grouped by the subsystem or pathway that their identifiers have in BiGG, VMH, KEGG or MetaCyc, so a group may be only a fragment of its pathway.

1. Acid phosphatase (FMN) (ACP1_FMN), EC 3.1.3.102, 3.1.3.2
   FMN C17H19N4O9P + H2O => Phosphate + Riboflavin C17H20N4O6  (cytosol)
   Genes: k141_1002_2 or k141_125_19 or k141_1339_20 or k141_922_2
   Rhea 35587, 35588; KEGG R00548; MetaNetX MNXR95393

2. GTP cyclohydrolase II (GTPCII)
   GTP + 3 H2O => 2 5 Diamino 6 hydroxy 4 5 phosphoribosylamino pyrimidine + Formate + 2 H+ + Diphosphate  (cytosol)
   Genes: k141_339_1
   MetaNetX MNXR100454

3. Diaminohydroxyphosphoribosylaminopyrimidine deaminase (DHPPDA)
   2 5 Diamino 6 hydroxy 4 5 phosphoribosylamino pyrimidine + H2O + H+ => 5-Amino-6-(5'-phosphoribosylamino)uracil + Ammonium  (cytosol)
   Genes: k141_1435_2
   MetaNetX MNXR97430